AGORA2 Escherichia coli KTE184: Tetrahydrobiopterin metabolism
Organism: Escherichia coli KTE184
3 reactions and 2 genes.

reaction | equation | compartment | EC | gene rule | PMID
DHPR: 6, 7-Dihydropteridine Reductase | 6,7-dihydrobiopterin + H+ + NADH => NAD+ + 5,6,7,8-tetrahydrobiopterin | cytosol | 1.5.1.34 | A13E_RS13820 | -
GTPCI: GTP Cyclohydrolase I | GTP + H2O => 7,8-dihydroneopterin 3-triphosphate(4-) + Formate + H+ | cytosol | 3.5.4.16 | 1181730.3.3635_1.peg | -
r0398: NADPH:6, 7-Dihydropteridine Oxidoreductase Ec:1.5.1.34 | 6,7-dihydrobiopterin + H+ + NADPH => NADP+ + 5,6,7,8-tetrahydrobiopterin | cytosol | - | A13E_RS13820 | -

Genes: A13E_RS13820, 1181730.3.3635_1.peg